# Cardiolipin Biosynthesis CL(i-14:0/i-16:0/a-25:0/a-15:0)[rac] (SMP0447594)

Organism: Homo sapiens
Category: Metabolite Pathway / Metabolic

## Summary
Cardiolipin (CL) is an important component of the inner mitochondrial membrane where it constitutes about 20% of the total lipid composition. It is essential for the optimal function of numerous enzymes that are involved in mitochondrial energy metabolism (Wikipedia). Cardiolipin biosynthesis occurs mainly in the mitochondria, but there also exists an alternative synthesis route for CDP-diacylglycerol that takes place in the endoplasmic reticulum. This second route may supplement this pathway. All membrane-localized enzymes are coloured dark green in the image. First, dihydroxyacetone phosphate (or glycerone phosphate) from glycolysis is used by the cytosolic enzyme glycerol-3-phosphate dehydrogenase [NAD(+)] to synthesize sn-glycerol 3-phosphate. Second, the mitochondrial outer membrane enzyme glycerol-3-phosphate acyltransferase esterifies an acyl-group to the sn-1 position of sn-glycerol 3-phosphate to form 1-acyl-sn-glycerol 3-phosphate (lysophosphatidic acid or LPA). Third, the enzyme 1-acyl-sn-glycerol-3-phosphate acyltransferase converts LPA into phosphatidic acid (PA or 1,2-diacyl-sn-glycerol 3-phosphate) by esterifying an acyl-group to the sn-2 position of the glycerol backbone. PA is then transferred to the inner mitochondrial membrane to continue cardiolipin synthesis. Fourth, magnesium-dependent phosphatidate cytidylyltransferase catalyzes the conversion of PA into CDP-diacylglycerol. Fifth, CDP-diacylglycerol--glycerol-3-phosphate 3-phosphatidyltransferase synthesizes phosphatidylglycerophosphate (PGP). Sixth, phosphatidylglycerophosphatase and protein-tyrosine phosphatase dephosphorylates PGP to form phosphatidylglycerol (PG). Last, cardiolipin synthase catalyzes the synthesis of cardiolipin by transferring a phosphatidyl group from a second CDP-diacylglycerol to PG. It requires a divalent metal cation cofactor.

## References
PMID 16678169, PMID 21173190, PMID 22409430, PMID 18238778, PMID 16460752, PMID 24549054, PMID 7772607, PMID 14702039, PMID 17974005